# Nitrogen cycle - Novosphingobium sp. Gsoil 351
KEGG pathway nog01310
Organism: Novosphingobium sp. Gsoil 351 (Prokaryotes > Bacteria > Alphaproteobacteria > Novosphingobium)
Projected from a reference pathway through KEGG orthologs, so not all of it need apply to this organism.
Only part of this genome's gene assignments is listed here.
Class: Pathway map

This map is essentially the same as map00910 Nitrogen metabolism, but an emphasis here is how chemical compounds are transformed as a biogeochemical cycle and how different microorganisms are involved in specific transformation processes represented by KEGG module M numbers. They include: nitrogen fixation of converting atmospheric nitrogen to ammonia by diazotrophs, such as Rhizobium and Klebsiella, nitrification or oxidation of ammonia to nitrite and nitrate by denitrifying bacteria, such as Nitrosospira, denitrification or reduction of nitrate ultimately to molecular nitrogen by denitrifying bacteria, such as Pseudomonas, dissimilatory nitrate reduction from nitrate to ammonia by many bacteria including Enterobacteria, and annamox or anaerobic ammonium oxidation for conversion of nitrite and ammonium ion directly to molecular nitrogen by certain Planctomycetota. In the nitrogen cycle, eukaryotes are involved only in the energy-consuming assimilatory nitrate reduction. More details of organism groups responsible for each transformation step can be viewed from Taxonomy mapping.

## Reactions
  Nitrite => Ammonia. Ammonia + 3 NAD+ + 2 H2O <=> Nitrite + 3 NADH + 3 H+ (R00787, EC 1.7.1.4). Catalysed by nitrite reductase [NAD(P)H] small subunit: nirD (GKE62_12715); nitrite reductase [NAD(P)H] large subunit: GKE62_12710.
